pyruvate fermentation to ethanol III in an organism or community that the file does not name
Subsystem of sf301 (PaulineGHG/aucomana), a genome-scale metabolic model of an organism or community that the file does not name. It holds 3 reactions and 5 genes.

1. alcohol dehydrogenase (ALCOHOL-DEHYDROG-RXN)
   ethanol + NAD+ <=> acetaldehyde + NADH + H+  (cytosol)
   Genes: (SF3627) or (SF1747) or (SF1240) or (SF0514)

2. acetaldehyde:NAD+ oxidoreductase (CoA-acetylating) (ACETALD-DEHYDROG-RXN)
   acetaldehyde + CoA + NAD+ <=> acetyl-CoA + NADH + H+  (cytosol)
   Genes: SF1240

3. pyruvate oxidoreductase (PYRUFLAVREDUCT-RXN)
   2 an oxidized ferredoxin [iron-sulfur] cluster + pyruvate + CoA <=> acetyl-CoA + CO2 + H+ + 2 a reduced ferredoxin [iron-sulfur] cluster  (cytosol)
   Genes: SF0994